Methionine and cysteine metabolism in Lactiplantibacillus plantarum WCFS1
Subsystem of Lactobacillus plantarum WCFS1 (zimmmermann-kogadeeva-group/GEMsembler), a genome-scale metabolic model of Lactiplantibacillus plantarum WCFS1. It holds 10 reactions and 18 genes.
The model file names no subsystems; reactions are grouped by the subsystem or pathway that their identifiers have in BiGG, VMH, KEGG or MetaCyc, so a group may be only a fragment of its pathway.

reaction | equation | compartment | EC | gene rule | PMID
5MTHCYST: Methyltransferase | 5 Methyltetrahydropteroyltri L glutamate + S-Adenosyl-L-homocysteine + H+ <-> S-Adenosyl-L-methionine + Tetrahydropteroyltri L glutamate | cytoplasm | 2.1.1.- | 220668.9.peg.1155 or 220668.9.peg.1563 | -
AHCYSNS_r: S-adenosylhomocysteine nucleosidase reversible | S-Adenosyl-L-homocysteine + H2O <-> Adenine + S-Ribosyl-L-homocysteine | cytoplasm | 3.2.2.9 | 220668.9.peg.1844 | -
METSOXR1r: L-methionine-S-oxide reductase, reversible | L-Methionine Sulfoxide + Reduced thioredoxin <-> H2O + L-methionine + Oxidized thioredoxin | cytoplasm | 1.8.4.13, 1.8.4.14 | 220668.9.peg.1128 or 220668.9.peg.1547 or 220668.9.peg.1672 | -
CYSS3r: cysteine synthase (Thiosulfate) | O-Acetyl-L-serine + Reduced thioredoxin + thiosulfate(2-) <-> Acetate + L-cysteine + H+ + Sulfite + Oxidized thioredoxin | cytoplasm | 2.5.1.47 | 220668.9.peg.212 | -
CYSTS_H2S: Cystathionine Beta-Synthase (sulfide-forming) | L-cysteine + L-homocysteine -> L-cystathionine + Hydrogen sulfide | cytoplasm | - | - | -
SHSL1r: O-succinylhomoserine lyase reversible | L-cysteine + O-Succinyl-L-homoserine <-> L-cystathionine + H+ + Succinate | cytoplasm | 4.2.99.9 | 220668.9.peg.2209 | -
MTHPTGHM: 5 methyltetrahydropteroyltriglutamate homocysteine S methyltransferase | 5 Methyltetrahydropteroyltri L glutamate + L-homocysteine -> L-methionine + Tetrahydropteroyltri L glutamate | cytoplasm | 2.1.1.14 | 220668.9.1155_18.peg | -
SERATi: Serine acetyltransferase (EC 2.3.1.30) | Acetyl-CoA + L-serine -> O-Acetyl-L-serine + CoA | cytoplasm | 2.3.1.30 | 220668.9.1630_4.peg or 220668.9.1915_3.peg or 220668.9.210_1.peg or 220668.9.2311_4.peg or 220668.9.2394_4.peg or 220668.9.2600_2.peg or 220668.9.326_4.peg | -
SHSL4: O-succinylhomoserine lyase (elimination) | H2O + O-Succinyl-L-homoserine -> 2-Oxobutanoate + H+ + Ammonium + Succinate | cytoplasm | - | 220668.9.peg.2209 | -
r0060: L-Serine Ammonia-Lyase Ec:4.3.1.17 | L-serine -> Ammonium + Pyruvate | cytoplasm | 4.3.1.17 | 220668.9.peg.415 and 220668.9.peg.416 | -